R_intestinalis_L182 (cumbof/muODE): androstenedione degradation II (anaerobic)
Organism: an organism or community that the file does not name
38 reactions and 2 genes.

1. Succinyl-CoA:acetyl-CoA C-acyltransferase (rxn00598_c0), EC 2.3.1.16, 2.3.1.9
   CoA + 3-Oxoadipyl-CoA => Acetyl-CoA + Succinyl-CoA  (cytosol)
   Genes: LR027880_1_613

2. acetyl-CoA:propanoyl-CoA 2-C-acetyltransferase (rxn00676_c0), EC 2.3.1.16, 2.3.1.9
   Acetyl-CoA + Propionyl-CoA <=> CoA + 2-Methylacetoacetyl-CoA  (cytosol)
   Genes: LR027880_1_613

3. butanoyl-CoA:acetyl-CoA C-butanoyltransferase (rxn00874_c0), EC 2.3.1.16, 2.3.1.9
   Acetyl-CoA + Butyryl-CoA <=> CoA + 3-Oxohexanoyl-CoA  (cytosol)
   Genes: LR027880_1_613

4. (S)-Hydroxyhexanoyl-CoA:NAD+ oxidoreductase (rxn03249_c0), EC 1.1.1.35
   NAD + (S)-Hydroxyhexanoyl-CoA <=> H+ + NADH + 3-Oxohexanoyl-CoA  (cytosol)
   Genes: LR027880_1_614

5. Octanoyl-CoA:acetyl-CoA C-acyltransferase (rxn02680_c0), EC 2.3.1.16, 2.3.1.9
   Acetyl-CoA + Octanoyl-CoA <=> CoA + 3-Oxodecanoyl-CoA  (cytosol)
   Genes: LR027880_1_613

6. (S)-Hydroxydecanoyl-CoA:NAD+ oxidoreductase (rxn03244_c0), EC 1.1.1.35
   NAD + (S)-Hydroxydecanoyl-CoA <=> H+ + NADH + 3-Oxodecanoyl-CoA  (cytosol)
   Genes: LR027880_1_614

7. myristoyl-CoA:acetylCoA C-myristoyltransferase (rxn02804_c0), EC 2.3.1.16, 2.3.1.9
   Acetyl-CoA + Myristoyl-CoA <=> CoA + 3-Oxopalmitoyl-CoA  (cytosol)
   Genes: LR027880_1_613

8. (S)-3-Hydroxyhexadecanoyl-CoA:NAD+ oxidoreductase (rxn03239_c0), EC 1.1.1.35
   NAD + (S)-3-Hydroxyhexadecanoyl-CoA <=> H+ + NADH + 3-Oxopalmitoyl-CoA  (cytosol)
   Genes: LR027880_1_614

9. Decanoyl-CoA:acetyl-CoA C-acyltransferase (rxn03243_c0), EC 2.3.1.16, 2.3.1.9
   Acetyl-CoA + Decanoyl-CoA <=> CoA + 3-Oxododecanoyl-CoA  (cytosol)
   Genes: LR027880_1_613

10. (S)-3-Hydroxydodecanoyl-CoA:NAD+ oxidoreductase (rxn03242_c0), EC 1.1.1.35
   NAD + (S)-3-Hydroxydodecanoyl-CoA <=> H+ + NADH + 3-Oxododecanoyl-CoA  (cytosol)
   Genes: LR027880_1_614

11. Hexanoyl-CoA:acetyl-CoA C-acyltransferase (rxn03248_c0), EC 2.3.1.16, 2.3.1.9
   Acetyl-CoA + Hexanoyl-CoA <=> CoA + 3-Oxooctanoyl-CoA  (cytosol)
   Genes: LR027880_1_613

12. (S)-Hydroxyoctanoyl-CoA:NAD+ oxidoreductase (rxn03246_c0), EC 1.1.1.35
   NAD + (S)-Hydroxyoctanoyl-CoA <=> H+ + NADH + 3-Oxooctanoyl-CoA  (cytosol)
   Genes: LR027880_1_614

13. rxn03796 (rxn03796_c0), EC 2.3.1.16, 2.3.1.9
   CoA + Benzoyl acetyl-CoA <=> H+ + Acetyl-CoA + Benzoyl-CoA  (cytosol)
   Genes: LR027880_1_613

14. Acyl-CoA:acetyl-CoA C-acyltransferase (rxn05831_c0), EC 2.3.1.16, 2.3.1.9
   Acetyl-CoA + Acyl-CoA <=> CoA + 3-Oxoacyl-CoA  (cytosol)
   Genes: LR027880_1_613

15. (3S)-3-Hydroxyacyl-CoA:NAD+ oxidoreductase (rxn06037_c0), EC 1.1.1.35
   NAD + (S)-3-Hydroxyacyl-CoA <=> H+ + NADH + 3-Oxoacyl-CoA  (cytosol)
   Genes: LR027880_1_614

16. Lauroyl-CoA:acetyl-CoA C-acyltransferase (rxn06510_c0), EC 2.3.1.16, 2.3.1.9
   Acetyl-CoA + Lauroyl-CoA <=> CoA + 3-Oxotetradecanoyl-CoA  (cytosol)
   Genes: LR027880_1_613

17. (S)-3-Hydroxytetradecanoyl-CoA:NAD+ oxidoreductase (rxn06777_c0), EC 1.1.1.35
   H+ + NADH + 3-Oxotetradecanoyl-CoA => NAD + (S)-3-Hydroxytetradecanoyl-CoA  (cytosol)
   Genes: LR027880_1_614

18. rxn07681 (rxn07681_c0), EC 2.3.1.16, 2.3.1.9
   Acetyl-CoA + OPC6-CoA <=> CoA + 3-Oxo-OPC8-CoA  (cytosol)
   Genes: LR027880_1_613

19. rxn07680 (rxn07680_c0), EC 1.1.1.35
   NAD + 3-Hydroxy-OPC8-CoA <=> H+ + NADH + 3-Oxo-OPC8-CoA  (cytosol)
   Genes: LR027880_1_614

20. rxn07685 (rxn07685_c0), EC 2.3.1.16, 2.3.1.9
   Acetyl-CoA + OPC4-CoA <=> CoA + 3-Oxo-OPC6-CoA  (cytosol)
   Genes: LR027880_1_613

21. rxn07684 (rxn07684_c0), EC 1.1.1.35
   NAD + 3-Hydroxy-OPC6-CoA <=> H+ + NADH + 3-Oxo-OPC6-CoA  (cytosol)
   Genes: LR027880_1_614

22. rxn07689 (rxn07689_c0), EC 2.3.1.16, 2.3.1.9
   Acetyl-CoA + (+)-7-Isojasmonic acid CoA <=> CoA + 3-Oxo-OPC4-CoA  (cytosol)
   Genes: LR027880_1_613

23. rxn07688 (rxn07688_c0), EC 1.1.1.35
   NAD + 3-Hydroxy-OPC4-CoA <=> H+ + NADH + 3-Oxo-OPC4-CoA  (cytosol)
   Genes: LR027880_1_614

24. rxn07727 (rxn07727_c0), EC 2.3.1.16, 2.3.1.9
   Acetyl-CoA + (4Z,7Z,10Z,13Z,16Z,19Z)-Docosahexaenoyl-CoA <=> CoA + (6Z,9Z,12Z,15Z,18Z,21Z)-3-Oxotetracosahexa-6,9,12,15,18,21-enoyl-CoA  (cytosol)
   Genes: LR027880_1_613

25. rxn07743 (rxn07743_c0), EC 2.3.1.16, 2.3.1.9
   Acetyl-CoA + (4Z,7Z,10Z,13Z,16Z)-Docosapentaenoyl-CoA <=> CoA + (6Z,9Z,12Z,15Z,18Z)-3-Oxotetracosapenta-6,9,12,15,18-enoyl-CoA  (cytosol)
   Genes: LR027880_1_613

26. 7-methyl-3-oxo-6-octenoyl-CoA:acetyl-CoA C-acyltransferase (rxn07880_c0), EC 2.3.1.16, 2.3.1.9
   CoA + 7-Methyl-3-oxo-6-octenoyl-CoA <=> Acetyl-CoA + 5-Methylhex-4-enoyl-CoA  (cytosol)
   Genes: LR027880_1_613

27. 3-methylcrotonyl-CoA:acetyl-CoA C-acyltransferase (rxn07884_c0), EC 2.3.1.16, 2.3.1.9
   CoA + 5-Methyl-3-oxo-4-hexenoyl-CoA <=> H+ + Acetyl-CoA + Dimethylacryloyl-CoA  (cytosol)
   Genes: LR027880_1_613

28. (S)-3-Hydroxybutanoyl-CoA:NAD+ oxidoreductase (rxn01451_c0), EC 1.1.1.35
   NAD + (S)-3-Hydroxybutyryl-CoA <=> H+ + NADH + Acetoacetyl-CoA  (cytosol)
   Genes: LR027880_1_614

29. 3alpha,7alpha,24-trihydroxy-5beta-cholestanoyl-CoA:NAD+ oxidoreductase (rxn03287_c0), EC 1.1.1.35
   NAD + 3alpha,7alpha,24-Trihydroxy-5beta-cholestanoyl-CoA <=> H+ + NADH + 3alpha,7alpha-Dihydroxy-5beta-24-oxocholestanoyl-CoA  (cytosol)
   Genes: LR027880_1_614

30. acetyl-CoA C-acyltransferase, putative / 3-ketoacyl-CoA thiolase, putative (rxn03288_c0), EC 2.3.1.16, 2.3.1.9
   CoA + 3alpha,7alpha-Dihydroxy-5beta-24-oxocholestanoyl-CoA => Propionyl-CoA + Chenodeoxyglycocholoyl-CoA  (cytosol)
   Genes: LR027880_1_613

31. 3alpha,7alpha,12alpha,24-tetrahydroxy-5beta-cholestanoyl-CoA:NAD+ oxidoreductase (rxn03289_c0), EC 1.1.1.35
   NAD + 3alpha,7alpha,12alpha,24-Tetrahydroxy-5beta-cholestanoyl-CoA <=> H+ + NADH + 3alpha,7alpha,12alpha-Trihydroxy-5beta-24-oxocholestanoyl-CoA  (cytosol)
   Genes: LR027880_1_614

32. 3alpha,7alpha,12alpha,24-tetrahydroxy-5beta-cholestanoyl-CoA:NAD+ oxidoreductase (rxn15495_c0), EC 1.1.1.35
   NAD + (24R,25R)-3alpha,7alpha,12alpha,24-Tetrahydroxy-5beta-cholestan-26- oyl-CoA <=> H+ + NADH + 3alpha,7alpha,12alpha-Trihydroxy-5beta-24-oxocholestanoyl-CoA  (cytosol)
   Genes: LR027880_1_614

33. (3S)-3-Hydroxyacyl-CoA:NAD+ oxidoreductase (rxn03860_c0), EC 1.1.1.35
   NAD + (Hydroxymethylphenyl)succinyl-CoA <=> H+ + NADH + Benzoylsuccinyl-CoA  (cytosol)
   Genes: LR027880_1_614

34. (S)-3-hydroxyacyl-CoA:NAD+ oxidoreductase (rxn04750_c0), EC 1.1.1.35
   H+ + NADH + 3-Oxoadipyl-CoA => NAD + (3S)-3-Hydroxyadipyl-CoA  (cytosol)
   Genes: LR027880_1_614

35. 3-hydroxy-5-methylhex-4-enoyl-CoA:NAD+ oxidoreductase (rxn07883_c0), EC 1.1.1.35
   NAD + 3-Hydroxy-5-methylhex-4-enoyl-CoA <=> H+ + NADH + 5-Methyl-3-oxo-4-hexenoyl-CoA  (cytosol)
   Genes: LR027880_1_614

36. 3-hydroxyacyl-CoA dehydrogenase (3-oxooctadecanoyl-CoA) (rxn08700_c0), EC 1.1.1.35
   NAD + (S)-3-Hydroxyoctadecanoyl-CoA => H+ + NADH + 3-Oxostearoyl-CoA  (cytosol)
   Genes: LR027880_1_614

37. 3-ketoacyl-CoA thiolase (rxn08767_c0), EC 2.3.1.16, 2.3.1.9
   CoA + 3-Oxostearoyl-CoA => H+ + Acetyl-CoA + Palmitoyl-CoA  (cytosol)
   Genes: LR027880_1_613

38. 3-Hydroxy-2-methylpropanoate:NAD+ oxidoreductase (rxn15510_c0), EC 1.1.1.35
   NAD + (2R)-3-hydroxy-2-methylpropanoate <=> H+ + NADH + (2S)-2-methyl-3-oxopropanoate  (cytosol)
   Genes: LR027880_1_614